One subsystem of AGORA2 Eubacterium yurii ATCC 43714, a genome-scale metabolic model of Eubacterium yurii ATCC 43714, version 2.01: 3 reactions and 3 genes.

- meso-2,6-Diaminoheptanedioate + H+ → CO2 + L-lysine in the cytosol. diaminopimelate decarboxylase (EC 4.1.1.20), encoded by B5X63_RS04240 or B5X63_RS09220. MetaNetX MNXR1430.
- H+ + L-lysine → 1,5-Diaminopentane + CO2 in the cytosol. lysine decarboxylase (EC 4.1.1.18), encoded by B5X63_RS00660. MetaNetX MNXR3346.
- L-2-Amino-6-oxopimelate → H2O + H+ + 2,3,4,5-Tetrahydrodipicolinate in the cytosol. L-2-Amino-6-oxopimelate conversion to 2,3,4,5-Tetrahydrodipicolinate (spontaneous), no gene assigned. MetaNetX MNXR15641.

Genes: B5X63_RS04240, B5X63_RS09220, B5X63_RS00660

Subsystem: Lysine metabolism